KBase model GCF_000470775.1: Citric Acid Cycle
Organism: Leifsonia xyli subsp. cynodontis DSM 46306
3 reactions and 5 genes.
The model file names no subsystems; reactions are grouped by the subsystem or pathway that their identifiers have in BiGG, VMH, KEGG or MetaCyc, so a group may be only a fragment of its pathway.

reaction | equation | compartment | EC | gene rule | PMID
fumarate reductase | Fumarate + 2-Demethylmenaquinol 8 <=> Succinate + 2-Demethylmenaquinone 8 | cytosol | 1.3.99.1 | O159_RS02015 or (O159_RS02025 and O159_RS02020) or (O159_RS02015 and O159_RS02010) | -
fumarate reductase | Fumarate + Menaquinol 8 <=> Succinate + Menaquinone 8 | cytosol | 1.3.99.1 | O159_RS02015 or (O159_RS02025 and O159_RS02020) or (O159_RS02015 and O159_RS02010) | -
Malate dehydrogenase (menaquinone 8 as acceptor) | L-Malate + Menaquinone 8 => Oxaloacetate + Menaquinol 8 | cytosol | 1.1.99.16 | O159_RS10770 | -

Genes: O159_RS02015, O159_RS02025, O159_RS02020, O159_RS02010, O159_RS10770